One subsystem of Path2Models BMID000000141208, a genome-scale metabolic model of Salmonella heidelberg (strain SL476): 15 reactions and 35 genes.
The model assigns no subsystems; reactions are grouped by the KEGG pathway of their KEGG reaction, so a group may be only a fragment of its pathway. Arrows are two-way because the pipeline did not curate directions.

1. L-ribulose-5-phosphate 4-epimerase, EC 5.1.3.4
   D-xylulose 5-phosphate(2-) ⇌ L-ribulose 5-phosphate(2-)  (intracellular)
   Genes: SeHA_C0107 or SeHA_C4000 or SeHA_C4806 or MetaCyc_GH9O_127_MONOMER or MetaCyc_GH9O_4557_MONOMER or MetaCyc_GH9O_5511_MONOMER

2. L-ribulose-5-phosphate 3-epimerase, EC 5.-.-.-, 5.1.3.1, 5.1.3.22
   L-xylulose 5-phosphate(2-) ⇌ L-ribulose 5-phosphate(2-)  (intracellular)
   Genes: SeHA_C3999 or SeHA_C4805 or MetaCyc_GH9O_4556_MONOMER or MetaCyc_GH9O_5510_MONOMER

3. 3-Dehydro-L-gulonate:NADP+ 2-oxidoreductase, EC 1.1.1.130
   H(+) + NADPH + 2,3-diketogulonate ⇌ NADP(+) + 3-dehydro-L-gulonate  (intracellular)
   Genes: SeHA_C3991

4. ATP:3-dehydro-L-gulonate 6-phosphotransferase, EC 2.7.1.53
   H(+) + 3-dehydro-L-gulonate 6-phosphate + ADP ⇌ ATP + 3-dehydro-L-gulonate  (intracellular)
   Genes: SeHA_C3997 or MetaCyc_GH9O_4554_MONOMER

5. 3-Dehydro-L-gulonate:NAD+ 2-oxidoreductase, EC 1.1.1.130
   H(+) + NADH(2-) + 2,3-diketogulonate ⇌ 3-dehydro-L-gulonate + NAD(+)  (intracellular)
   Genes: SeHA_C3991 or MetaCyc_GH9O_4548_MONOMER

6. UDP-glucose:NAD+ 6-oxidoreductase, EC 1.1.1.22
   H2O + UDP-D-glucose(2-) + 2 NAD(+) ⇌ 3 H(+) + 2 NADH(2-) + UDP-alpha-D-glucuronate(3-)  (intracellular)
   Genes: SeHA_C2306

7. R07671, EC 2.7.1.69
   ascorbate + Protein N(pi)-phospho-L-histidine ⇌ Protein histidine + L-ascorbate-6-phosphate  (intracellular)
   Genes: SeHA_C0203 or SeHA_C1018 or SeHA_C2583 or SeHA_C2584 or SeHA_C2585 or SeHA_C4801 or SeHA_C4802 or SeHA_C4803

8. R07677, EC 3.1.1.-
   H2O + L-ascorbate-6-phosphate ⇌ H(+) + 3-dehydro-L-gulonate 6-phosphate  (intracellular)
   Genes: SeHA_C4800 or MetaCyc_GH9O_5505_MONOMER

9. 3-dehydro-L-gulonate-6-phosphate carboxy-lyase, EC 4.1.1.85
   H(+) + 3-dehydro-L-gulonate 6-phosphate ⇌ L-xylulose 5-phosphate(2-) + CO(2)  (intracellular)
   Genes: SeHA_C3998 or SeHA_C4804 or MetaCyc_GH9O_4555_MONOMER or MetaCyc_GH9O_5509_MONOMER

10. R03277, EC 4.1.2.20
   pyruvate + 2-hydroxy-3-oxopropanoate ⇌ 2-dehydro-3-deoxy-D-glucarate(2-)  (intracellular)
   Genes: SeHA_C3547

11. D-glucarate hydro-lyase, EC 4.2.1.40
   H2O + 2-dehydro-3-deoxy-D-glucarate(2-) ⇌ D-glucarate  (intracellular)
   Genes: SeHA_C3166

12. D-Glucarate hydro-lyase, EC 4.2.1.40
   H2O + 5-dehydro-4-deoxy-D-glucarate(2-) ⇌ D-glucarate  (intracellular)
   Genes: SeHA_C3166 or MetaCyc_GH9O_3672_MONOMER

13. 5-Dehydro-4-deoxy-D-glucarate tartronate-semialdehyde-lyase, EC 4.1.2.20
   pyruvate + 2-hydroxy-3-oxopropanoate ⇌ 5-dehydro-4-deoxy-D-glucarate(2-)  (intracellular)
   Genes: SeHA_C3547 or MetaCyc_GH9O_4045_MONOMER

14. galactarate hydro-lyase (5-dehydro-4-deoxy-D-glucarate-forming), EC 4.2.1.42
   H2O + 5-dehydro-4-deoxy-D-glucarate(2-) ⇌ D-galactarate  (intracellular)
   Genes: SeHA_C3550 or MetaCyc_GH9O_4049_MONOMER

15. R07674, EC 3.1.3.-
   H2O + L-galactose 1-phosphate(2-) ⇌ L-galactopyranose + phosphate  (intracellular)

Subsystem: Ascorbate and aldarate metabolism